One subsystem of 1392476.3 (emmamglass/PATHGENN), a genome-scale metabolic model of Staphylococcus aureus subsp. aureus 6850: 4 reactions and 5 genes.
The model file names no subsystems; reactions are grouped by the subsystem or pathway that their identifiers have in BiGG, VMH, KEGG or MetaCyc, so a group may be only a fragment of its pathway.
Gene identifiers with a prefix, such as sah:SaurJH1_0643, appear to be sequence matches in KEGG and can belong to other species.

1. 2-phenyl-1,3-propanediol monocarbamate:NAD+ oxidoreductase, EC 1.1.1.1
   2-Phenyl-1,3-propanediol monocarbamate + NAD <-> 3-Carbamoyl-2-phenylpropionaldehyde + NADH + H+  (cytosol)
   Genes: sah:SaurJH1_0643 or reh:H16_B1699 or ene:ENT_01630

2. 4-hydroxy-5-phenyltetrahydro-1,3-oxazin-2-one:NAD+ oxidoreductase, EC 1.1.1.1
   4-Hydroxy-5-phenyltetrahydro-1,3-oxazin-2-one + NAD -> 5-Phenyl-1,3-oxazinane-2,4-dione + NADH + H+  (cytosol)
   Genes: sah:SaurJH1_0643 or reh:H16_B1699 or ene:ENT_01630

3. alcophosphamide:NAD+ oxidoreductase, EC 1.1.1.1
   Aldophosphamide + NADH + H+ <-> Alcophosphamide + NAD  (cytosol)
   Genes: sah:SaurJH1_0643 or reh:H16_B1699 or ene:ENT_01630

4. 4-Glutathionyl Cyclophosphamide Hydrolase, EC 2.5.1.18
   GSH + Aldophosphamide <-> 4-Glutathionyl cyclophosphamide + H2O  (cytosol)
   Genes: abs:AZOBR_p1130155 or sas:SAS0873

Subsystem: Drug metabolism - cytochrome P450